bin64.mdl (vicru93/Community-scale-metabolic-modelling-in-AD): Murein Recycling
Organism: an organism or community that the file does not name
8 reactions and 22 genes.
The model file names no subsystems; reactions are grouped by the subsystem or pathway that their identifiers have in BiGG, VMH, KEGG or MetaCyc, so a group may be only a fragment of its pathway.

1. murein D,D-endopeptidase (murein4px4p) (periplasm)
   H2O + two disacharide linked murein units, tetrapeptide corsslinked tetrapeptide (A2pm->D-ala) (middle of chain) ⇌ two linked disacharide tetrapeptide murein units (uncrosslinked, middle of chain)  (cytosol)
   Genes: bin64.fa_assembly.RAST.CDS.1744 and bin64.fa_assembly.RAST.CDS.2264_mRNA and bin64.fa_assembly.RAST.CDS.1463 and bin64.fa_assembly.RAST.CDS.2264 and bin64.fa_assembly.RAST.CDS.1313 and bin64.fa_assembly.RAST.CDS.1744_mRNA and bin64.fa_assembly.RAST.CDS.1463_mRNA and bin64.fa_assembly.RAST.CDS.1313_mRNA
   MetaNetX MNXR101434

2. N-Acetyl-D-glucosamine(anhydrous)N-Acetylmuramyl-tetrapeptide beta -1,4-N-acetylglucosaminidase
   H2O + N-Acetyl-D-glucosamine(anhydrous)N-Acetylmuramyl-tetrapeptide ⇌ N-Acetyl-D-glucosamine + 1,6-anhydrous-N-Acetylmuramyl-tetrapeptide  (cytosol)
   Genes: bin64.fa_assembly.RAST.CDS.2169 and bin64.fa_assembly.RAST.CDS.2169_mRNA
   MetaNetX MNXR95548

3. anhydrous-N-Acetylmuramyl-tetrapeptide amidase
   H2O + 1,6-anhydrous-N-Acetylmuramyl-tetrapeptide ⇌ L-alanine-D-glutamate-meso-2,6-diaminoheptanedioate-D-alanine + 1,6-anhydrous-N-Acetylmuramate  (cytosol)
   Genes: bin64.fa_assembly.RAST.CDS.2463_mRNA and bin64.fa_assembly.RAST.CDS.1158_mRNA and bin64.fa_assembly.RAST.CDS.137_mRNA and bin64.fa_assembly.RAST.CDS.137 and bin64.fa_assembly.RAST.CDS.2713 and bin64.fa_assembly.RAST.CDS.1158 and bin64.fa_assembly.RAST.CDS.1740 and bin64.fa_assembly.RAST.CDS.1740_mRNA and bin64.fa_assembly.RAST.CDS.2713_mRNA and bin64.fa_assembly.RAST.CDS.2463
   MetaNetX MNXR95793

4. N-Acetyl-D-glucosamine(anhydrous)N-Acetylmuramyl-tetrapeptide amidase
   H2O + N-Acetyl-D-glucosamine(anhydrous)N-Acetylmuramyl-tetrapeptide ⇌ L-alanine-D-glutamate-meso-2,6-diaminoheptanedioate-D-alanine + N-Acetyl-D-glucosamine(anhydrous)N-Acetylmuramic acid  (cytosol)
   Genes: bin64.fa_assembly.RAST.CDS.2463_mRNA and bin64.fa_assembly.RAST.CDS.1158_mRNA and bin64.fa_assembly.RAST.CDS.137_mRNA and bin64.fa_assembly.RAST.CDS.137 and bin64.fa_assembly.RAST.CDS.2713 and bin64.fa_assembly.RAST.CDS.1158 and bin64.fa_assembly.RAST.CDS.1740 and bin64.fa_assembly.RAST.CDS.1740_mRNA and bin64.fa_assembly.RAST.CDS.2713_mRNA and bin64.fa_assembly.RAST.CDS.2463
   MetaNetX MNXR95546

5. N-Acetyl-D-glucosamine(anhydrous)N-Acetylmuramyl-tripeptide amidase
   H2O + N-Acetyl-D-glucosamine(anhydrous)N-Acetylmuramyl-tripeptide ⇌ L-alanine-D-glutamate-meso-2,6-diaminoheptanedioate + N-Acetyl-D-glucosamine(anhydrous)N-Acetylmuramic acid  (cytosol)
   Genes: bin64.fa_assembly.RAST.CDS.2463_mRNA and bin64.fa_assembly.RAST.CDS.1158_mRNA and bin64.fa_assembly.RAST.CDS.137_mRNA and bin64.fa_assembly.RAST.CDS.137 and bin64.fa_assembly.RAST.CDS.2713 and bin64.fa_assembly.RAST.CDS.1158 and bin64.fa_assembly.RAST.CDS.1740 and bin64.fa_assembly.RAST.CDS.1740_mRNA and bin64.fa_assembly.RAST.CDS.2713_mRNA and bin64.fa_assembly.RAST.CDS.2463
   MetaNetX MNXR95543

6. anhydrous-N-Acetylmuramyl-tripeptide amidase
   H2O + 1,6-anhydrous-N-Acetylmuramyl-tripeptide ⇌ L-alanine-D-glutamate-meso-2,6-diaminoheptanedioate + 1,6-anhydrous-N-Acetylmuramate  (cytosol)
   Genes: bin64.fa_assembly.RAST.CDS.2463_mRNA and bin64.fa_assembly.RAST.CDS.1158_mRNA and bin64.fa_assembly.RAST.CDS.137_mRNA and bin64.fa_assembly.RAST.CDS.137 and bin64.fa_assembly.RAST.CDS.2713 and bin64.fa_assembly.RAST.CDS.1158 and bin64.fa_assembly.RAST.CDS.1740 and bin64.fa_assembly.RAST.CDS.1740_mRNA and bin64.fa_assembly.RAST.CDS.2713_mRNA and bin64.fa_assembly.RAST.CDS.2463
   MetaNetX MNXR95792

7. UDP-N-acetylmuramoyl-L-alanyl-D-gamma-glutamyl-meso-2,6-diaminopimelate-D-alanine L,D-carboxypeptidase
   H2O + UDP-N-acetylmuramoyl-L-alanyl-D-gamma-glutamyl-meso-2,6-diaminopimelate-D-alanine ⇌ D-Alanine + UDP-N-acetylmuramoyl-L-alanyl-D-gamma-glutamyl-meso-2-6-diaminopimelate  (cytosol)
   Genes: bin64.fa_assembly.RAST.CDS.1698 and bin64.fa_assembly.RAST.CDS.1698_mRNA
   MetaNetX MNXR136006

8. murein D,D-endopeptidase (murein4px4px4p) (periplasm)
   H2O + three disacharide linked murein units (tetrapeptide crosslinked tetrapeptide (A2pm->D-ala) & tetrapeptide corsslinked tetrapeptide (A2pm->D-ala)) (middle of chain) ⇌ three disacharide linked murein units (tetrapeptide crosslinked tetrapeptide (A2pm->D-ala), one uncrosslinked tetrapaptide) (middle of chain)  (cytosol)
   Genes: bin64.fa_assembly.RAST.CDS.1744 and bin64.fa_assembly.RAST.CDS.2264_mRNA and bin64.fa_assembly.RAST.CDS.1463 and bin64.fa_assembly.RAST.CDS.2264 and bin64.fa_assembly.RAST.CDS.1313 and bin64.fa_assembly.RAST.CDS.1744_mRNA and bin64.fa_assembly.RAST.CDS.1463_mRNA and bin64.fa_assembly.RAST.CDS.1313_mRNA
   MetaNetX MNXR101437

Genes: bin64.fa_assembly.RAST.CDS.1744, bin64.fa_assembly.RAST.CDS.2264_mRNA, bin64.fa_assembly.RAST.CDS.1463, bin64.fa_assembly.RAST.CDS.2264, bin64.fa_assembly.RAST.CDS.1313, bin64.fa_assembly.RAST.CDS.1744_mRNA, bin64.fa_assembly.RAST.CDS.1463_mRNA, bin64.fa_assembly.RAST.CDS.1313_mRNA, bin64.fa_assembly.RAST.CDS.2169, bin64.fa_assembly.RAST.CDS.2169_mRNA, bin64.fa_assembly.RAST.CDS.1698, bin64.fa_assembly.RAST.CDS.1698_mRNA, bin64.fa_assembly.RAST.CDS.2463_mRNA, bin64.fa_assembly.RAST.CDS.1158_mRNA, bin64.fa_assembly.RAST.CDS.137_mRNA, bin64.fa_assembly.RAST.CDS.137, bin64.fa_assembly.RAST.CDS.2713, bin64.fa_assembly.RAST.CDS.1158, bin64.fa_assembly.RAST.CDS.1740, bin64.fa_assembly.RAST.CDS.1740_mRNA, bin64.fa_assembly.RAST.CDS.2713_mRNA, bin64.fa_assembly.RAST.CDS.2463